blankName (QuantitativeBiology/ai-hackathon-humangem): Carnitine shuttle (peroxisomal)
Organism: Homo sapiens
8 reactions and 7 genes.

1. MAR03027
   L-carnitine [cytosol] + malonyl-carnitine [peroxisome] <-> L-carnitine [peroxisome] + malonyl-carnitine [cytosol]
   Evidence: PMID 14598172, 18406340, 6361812, 8132483, 1735445, 1988962, 2351134, 2355017, 7892212
   MetaNetX MNXR105420

2. palmitoyl-CoA:L-carnitine O-palmitoyltransferase, EC 2.3.1.21
   CoA + malonyl-carnitine <-> L-carnitine + malonyl-CoA  (peroxisome)
   Genes: CPT1A or CPT1C or CPT1B
   Evidence: PMID 1735445, 1988962, 2355017, 6361812, 7892212
   Rhea 12661; KEGG R01923; MetaNetX MNXR105343, MNXR107232

3. MAR03029
   L-carnitine [cytosol] + O-acetylcarnitine [peroxisome] <-> L-carnitine [peroxisome] + O-acetylcarnitine [cytosol]
   Genes: CRAT
   Evidence: PMID 14598172, 1735445, 18406340, 1988962, 2351134, 2355017, 6361812, 7892212, 8132483
   MetaNetX MNXR96898

4. Acetyl-CoA:carnitine O-acetyltransferase, EC 2.3.1.7
   CoA + O-acetylcarnitine <-> acetyl-CoA + L-carnitine  (peroxisome)
   Genes: CRAT
   Evidence: PMID 2351134, 12562770, 14598172, 2351134, 6361812, 8132483
   Rhea 21136; KEGG R02396; MetaNetX MNXR96926

5. MAR03033
   L-carnitine [cytosol] + L-octanoylcarnitine [peroxisome] <-> L-carnitine [peroxisome] + L-octanoylcarnitine [cytosol]
   Genes: SLC25A20 or SLC25A29
   Evidence: PMID 14598172, 18406340, 6361812, 8132483, 1735445, 1988962, 2351134, 2355017, 7892212
   MetaNetX MNXR105416

6. Octanoyl-CoA:L-carnitine O-octanoyltransferase, EC 2.3.1.137
   CoA + L-octanoylcarnitine <-> L-carnitine + octanoyl-CoA  (peroxisome)
   Genes: CROT
   Evidence: PMID 1735445, 1988962, 2355017, 6361812, 7892212
   Rhea 17177; KEGG R03779; MetaNetX MNXR108416, MNXR96425

7. MAR03035
   L-carnitine [cytosol] + O-propanoylcarnitine [peroxisome] <-> L-carnitine [peroxisome] + O-propanoylcarnitine [cytosol]
   Genes: SLC25A20 or SLC25A29
   MetaNetX MNXR96897

8. MAR03037, EC 2.3.1.137
   CoA + O-propanoylcarnitine <-> L-carnitine + propanoyl-CoA  (peroxisome)
   Genes: CRAT
   Evidence: PMID 2351134, 12562770
   MetaNetX MNXR124918